Drug metabolism - cytochrome P450 in Listeria monocytogenes serotype 1/2a str. 04-5457
Subsystem of 1196181.4 (emmamglass/PATHGENN), a genome-scale metabolic model of Listeria monocytogenes serotype 1/2a str. 04-5457. It holds 4 reactions and 3 genes.
The model file names no subsystems; reactions are grouped by the subsystem or pathway that their identifiers have in BiGG, VMH, KEGG or MetaCyc, so a group may be only a fragment of its pathway.
Gene identifiers with a prefix, such as reh:H16_B1699, appear to be sequence matches in KEGG and can belong to other species.

1. 2-phenyl-1,3-propanediol monocarbamate:NAD+ oxidoreductase, EC 1.1.1.1
   2-Phenyl-1,3-propanediol monocarbamate + NAD <-> 3-Carbamoyl-2-phenylpropionaldehyde + NADH + H+  (cytosol)
   Genes: reh:H16_B1699 or btw:BF38_4662

2. 4-hydroxy-5-phenyltetrahydro-1,3-oxazin-2-one:NAD+ oxidoreductase, EC 1.1.1.1
   4-Hydroxy-5-phenyltetrahydro-1,3-oxazin-2-one + NAD -> 5-Phenyl-1,3-oxazinane-2,4-dione + NADH + H+  (cytosol)
   Genes: reh:H16_B1699 or btw:BF38_4662

3. alcophosphamide:NAD+ oxidoreductase, EC 1.1.1.1
   Aldophosphamide + NADH + H+ <-> Alcophosphamide + NAD  (cytosol)
   Genes: reh:H16_B1699 or btw:BF38_4662

4. 4-Glutathionyl Cyclophosphamide Hydrolase, EC 2.5.1.18
   GSH + Aldophosphamide <-> 4-Glutathionyl cyclophosphamide + H2O  (cytosol)
   Genes: sar:SAR0971